A KEGG organism pathway
Organism: Ralstonia solanacearum Po82 (Prokaryotes > Bacteria > Betaproteobacteria > Ralstonia) (part 5 of 9)
The steps and any description are KEGG's general ones. This genome's genes are matched to them by orthology.

Reaction sequence 70 (genes listed for only part of it):
Step 12: Cobalt-precorrin 8 <=> Cobyrinate. Reaction R05814. No gene is listed for this step.
Step 13: Cobyrinate <=> Cob(II)yrinate a,c diamide. Cobyrinate + 2 L-Glutamine + 2 ATP + 2 H2O <=> Cob(II)yrinate a,c diamide + 2 L-Glutamate + 2 ADP + 2 Orthophosphate (R05815, EC 6.3.5.11). Catalysed by cobyrinic acid a,c-diamide synthase: cobB (RSPO_m00963).

Reaction sequence 71 (genes listed for only part of it):
Step 1: Phenylacetic acid <=> Phenylacetyl-CoA. ATP + Phenylacetic acid + CoA <=> AMP + Diphosphate + Phenylacetyl-CoA (R02539, EC 6.2.1.30). Catalysed by phenylacetate-CoA ligase: paaK (RSPO_c00633).
Step 2: Phenylacetyl-CoA <=> 2-(1,2-Epoxy-1,2-dihydrophenyl)acetyl-CoA. Phenylacetyl-CoA + Oxygen + NADPH + H+ <=> 2-(1,2-Epoxy-1,2-dihydrophenyl)acetyl-CoA + H2O + NADP+ (R09838, EC 1.14.13.149). Catalysed by ring-1,2-phenylacetyl-CoA epoxidase subunit PaaA: paaA (RSPO_m00937); ring-1,2-phenylacetyl-CoA epoxidase subunit PaaB: paaB (RSPO_m00939); ring-1,2-phenylacetyl-CoA epoxidase subunit PaaC: paaC (RSPO_m00940); ring-1,2-phenylacetyl-CoA epoxidase subunit PaaE: paaE (RSPO_m00942).
Step 3: 2-(1,2-Epoxy-1,2-dihydrophenyl)acetyl-CoA <=> 2-Oxepin-2(3H)-ylideneacetyl-CoA (R09837, EC 5.3.3.18). Catalysed by 2-(1,2-epoxy-1,2-dihydrophenyl)acetyl-CoA isomerase: paaG (RSPO_c00635).
Step 4: 2-Oxepin-2(3H)-ylideneacetyl-CoA <=> 3-Oxo-5,6-dehydrosuberyl-CoA semialdehyde. Reaction R09836. No gene is listed for this step.
Step 5: 3-Oxo-5,6-dehydrosuberyl-CoA semialdehyde <=> 3-Oxo-5,6-dehydrosuberyl-CoA. Reaction R09820. No gene is listed for this step.
Step 6: 3-Oxo-5,6-dehydrosuberyl-CoA <=> 5-Carboxy-2-pentenoyl-CoA. 3-Oxo-5,6-dehydrosuberyl-CoA + CoA <=> 5-Carboxy-2-pentenoyl-CoA + Acetyl-CoA (R09839, EC 2.3.1.223). Catalysed by 2-(1,2-epoxy-1,2-dihydrophenyl)acetyl-CoA isomerase: paaG.
Step 7: 5-Carboxy-2-pentenoyl-CoA <=> (3S)-3-Hydroxyadipyl-CoA. 5-Carboxy-2-pentenoyl-CoA + H2O <=> (3S)-3-Hydroxyadipyl-CoA (R06942, EC 4.2.1.17). Catalysed by enoyl-CoA hydratase: paaF.
Step 8: (3S)-3-Hydroxyadipyl-CoA <=> 3-Oxoadipyl-CoA. (3S)-3-Hydroxyadipyl-CoA + NAD+ <=> 3-Oxoadipyl-CoA + NADH + H+ (R06941, EC 1.1.1.157). Catalysed by 3-hydroxybutyryl-CoA dehydrogenase: paaH (RSPO_c01422), paaH1 (RSPO_c03162).
Step 9: 3-Oxoadipyl-CoA <=> Succinyl-CoA. Succinyl-CoA + Acetyl-CoA <=> CoA + 3-Oxoadipyl-CoA (R00829, EC 2.3.1.16). Catalysed by acetyl-CoA acyltransferase: RSPO_c02919.

Reaction sequence 72 (genes listed for only part of it):
Step 1: Glycine <=> L-Serine. 5,10-Methylenetetrahydrofolate + Glycine + H2O <=> Tetrahydrofolate + L-Serine (R00945, EC 2.1.2.1). Catalysed by glycine hydroxymethyltransferase: glyA1 (RSPO_c02635).
Step 2: L-Serine <=> Hydroxypyruvate. Reaction R00588. No gene is listed for this step.
Step 3: Hydroxypyruvate <=> D-Glycerate. D-Glycerate + NAD+ <=> Hydroxypyruvate + NADH + H+ (R01388, EC 1.1.1.81). Catalysed by glyoxylate/hydroxypyruvate/2-ketogluconate reductase: gyaR (RSPO_c02334); glyoxylate/hydroxypyruvate reductase: RSPO_c03146, RSPO_m01323.
Step 4: D-Glycerate <=> 2-Phospho-D-glycerate. D-Glycerate + ATP <=> 2-Phospho-D-glycerate + ADP (R08572, EC 2.7.1.165). Catalysed by glycerate 2-kinase: ttuD (RSPO_c00176), RSPO_c02907, ttuD1 (RSPO_m00570).
Step 5: 2-Phospho-D-glycerate <=> Phosphoenolpyruvate. Reaction R00658 (eno), as in step 2 of reaction sequence 13.
Step 6: Phosphoenolpyruvate <=> Oxaloacetate. Reaction R00345 (ppc), as in step 3 of reaction sequence 65.
Step 7: Oxaloacetate <=> (S)-Malate. Reaction R00342 (mdh), as in step 10 of reaction sequence 4.
Step 8: (S)-Malate <=> L-Malyl-CoA. Reaction R01256. No gene is listed for this step.
Step 9: L-Malyl-CoA <=> Glyoxylate. Reaction R00473. No gene is listed for this step.
Step 10: Glyoxylate <=> Glycine. Reaction R00588. No gene is listed for this step.

Reaction sequence 73:
Step 1: L-Glutamine <=> Carbamoyl phosphate. 2 ATP + L-Glutamine + HCO3- + H2O <=> 2 ADP + Orthophosphate + L-Glutamate + Carbamoyl phosphate (R00575, EC 6.3.5.5). Catalysed by carbamoyl-phosphate synthase large subunit: carB (RSPO_c01570); carbamoyl-phosphate synthase small subunit: carA (RSPO_c01568).
Step 2: Carbamoyl phosphate <=> N-Carbamoyl-L-aspartate. Carbamoyl phosphate + L-Aspartate <=> Orthophosphate + N-Carbamoyl-L-aspartate (R01397, EC 2.1.3.2). Catalysed by aspartate carbamoyltransferase catalytic subunit: pyrB (RSPO_c02692).
Step 3: N-Carbamoyl-L-aspartate <=> (S)-Dihydroorotate. (S)-Dihydroorotate + H2O <=> N-Carbamoyl-L-aspartate (R01993, EC 3.5.2.3). Catalysed by dihydroorotase: pyrX (RSPO_c02691), pyrC (RSPO_c02905).
Step 4: (S)-Dihydroorotate <=> Orotate. (S)-Dihydroorotate + Quinone <=> Orotate + Hydroquinone (R01868, EC 1.3.5.2). Catalysed by dihydroorotate dehydrogenase: pyrD (RSPO_c01696).
Step 5: Orotate + 5-Phospho-alpha-D-ribose 1-diphosphate <=> Orotidine 5'-phosphate. Orotidine 5'-phosphate + Diphosphate <=> Orotate + 5-Phospho-alpha-D-ribose 1-diphosphate (R01870, EC 2.4.2.10). Catalysed by orotate phosphoribosyltransferase: pyrE (RSPO_c03225).
Step 6: Orotidine 5'-phosphate <=> UMP. Orotidine 5'-phosphate <=> UMP + CO2 (R00965, EC 4.1.1.23). Catalysed by orotidine-5'-phosphate decarboxylase: pyrF (RSPO_c00737).

Reaction sequence 74 (genes listed for only part of it):
Step 1: L-Serine <=> O-Phospho-L-serine. Reaction R12344. No gene is listed for this step.
Step 2: O-Phospho-L-serine <=> N-[(2S)-2-Amino-2-carboxyethyl]-L-glutamate. O-Phospho-L-serine + L-Glutamate <=> N-[(2S)-2-Amino-2-carboxyethyl]-L-glutamate + Orthophosphate (R11705, EC 2.5.1.140). Catalysed by N-(2-amino-2-carboxyethyl)-L-glutamate synthase: cysM (RSPO_m01411).
Step 3: N-[(2S)-2-Amino-2-carboxyethyl]-L-glutamate <=> L-2,3-Diaminopropanoate. N-[(2S)-2-Amino-2-carboxyethyl]-L-glutamate + NAD+ + H2O <=> 2-Oxoglutarate + L-2,3-Diaminopropanoate + NADH + H+ (R11655, EC 1.5.1.51). Catalysed by N-[(2S)-2-amino-2-carboxyethyl]-L-glutamate dehydrogenase: RSPO_m01410.
Step 4: L-2,3-Diaminopropanoate + Citrate <=> 2-[(L-Alanin-3-ylcarbamoyl)methyl]-2-hydroxybutanedioate. ATP + L-2,3-Diaminopropanoate + Citrate <=> AMP + Diphosphate + 2-[(L-Alanin-3-ylcarbamoyl)methyl]-2-hydroxybutanedioate (R12308, EC 6.3.2.54). Catalysed by L-2,3-diaminopropanoate---citrate ligase: RSPO_m01407.
Step 5: 2-[(L-Alanin-3-ylcarbamoyl)methyl]-2-hydroxybutanedioate <=> 2-[(2-Aminoethylcarbamoyl)methyl]-2-hydroxybutanedioate. 2-[(L-Alanin-3-ylcarbamoyl)methyl]-2-hydroxybutanedioate <=> 2-[(2-Aminoethylcarbamoyl)methyl]-2-hydroxybutanedioate + CO2 (R12309, EC 4.1.1.117). Catalysed by 2-[(L-alanin-3-ylcarbamoyl)methyl]-2-hydroxybutanedioate decarboxylase: RSPO_m01404.
Step 6: 2-[(2-Aminoethylcarbamoyl)methyl]-2-hydroxybutanedioate <=> 2-[(L-Alanin-3-ylcarbamoyl)methyl]-3-(2-aminoethylcarbamoyl)-2-hydroxypropanoate. ATP + 2-[(2-Aminoethylcarbamoyl)methyl]-2-hydroxybutanedioate + L-2,3-Diaminopropanoate <=> AMP + Diphosphate + 2-[(L-Alanin-3-ylcarbamoyl)methyl]-3-(2-aminoethylcarbamoyl)-2-hydroxypropanoate (R12311, EC 6.3.2.55). Catalysed by 2-[(L-alanin-3-ylcarbamoyl)methyl]-3-(2-aminoethylcarbamoyl)-2-hydroxypropanoate/diaminobutyryl-citryl-ethanolamine synthase: rhbC (RSPO_m01406).
Step 7: 2-[(L-Alanin-3-ylcarbamoyl)methyl]-3-(2-aminoethylcarbamoyl)-2-hydroxypropanoate <=> Staphyloferrin B. ATP + 2-[(L-Alanin-3-ylcarbamoyl)methyl]-3-(2-aminoethylcarbamoyl)-2-hydroxypropanoate + 2-Oxoglutarate <=> AMP + Diphosphate + Staphyloferrin B (R12312, EC 6.3.2.56). Catalysed by staphyloferrin B/achromobactin synthase: RSPO_m01409.

Reaction sequence 75 (genes listed for only part of it):
Step 1: L-Tryptophan <=> L-Formylkynurenine. L-Tryptophan + Oxygen <=> L-Formylkynurenine (R00678, EC 1.13.11.11). Catalysed by tryptophan 2,3-dioxygenase: kynA (RSPO_c00322), RSPO_c02607.
Step 2: L-Formylkynurenine <=> L-Kynurenine. L-Formylkynurenine + H2O <=> Formate + L-Kynurenine (R01959, EC 3.5.1.9). Catalysed by arylformamidase: kynB (RSPO_c02605).
Step 3: L-Kynurenine <=> 3-Hydroxy-L-kynurenine. Reaction R01960. No gene is listed for this step.
Step 4: 3-Hydroxy-L-kynurenine <=> 3-Hydroxyanthranilate. 3-Hydroxy-L-kynurenine + H2O <=> 3-Hydroxyanthranilate + L-Alanine (R02668, EC 3.7.1.3). Catalysed by kynureninase: kynU (RSPO_c02606).
Step 5: 3-Hydroxyanthranilate <=> 2-Amino-3-carboxymuconate semialdehyde. Reaction R02665. No gene is listed for this step.
Step 6: 2-Amino-3-carboxymuconate semialdehyde <=> Quinolinate. Quinolinate + H2O <=> 2-Amino-3-carboxymuconate semialdehyde (R04293). Non-enzymatic.
Step 7: Quinolinate <=> Nicotinate D-ribonucleotide. Reaction R03348 (nadC), as in step 3 of reaction sequence 19.
Step 8: Nicotinate D-ribonucleotide <=> Deamino-NAD+. Reaction R03005 (nadD, nadR), as in step 4 of reaction sequence 19.
Step 9: Deamino-NAD+ <=> NAD+. Reaction R00257 (nadE), as in step 5 of reaction sequence 19.

Reaction sequence 76 (genes listed for only part of it):
Step 1: Sulfur-carrier protein <=> Adenylyl-[sulfur-carrier protein]. Reaction R07459. No gene is listed for this step.
Step 2: Adenylyl-[sulfur-carrier protein] <=> Thiocarboxy-[sulfur-carrier protein]. Reaction R07461. No gene is listed for this step.
Step 3: New starting compound: Glycine <=> Iminoglycine. Glycine + Oxygen <=> Iminoglycine + Hydrogen peroxide (R07463, EC 1.4.3.19). Catalysed by glycine oxidase: thiO (RSPO_c03254).
Step 4: 1-Deoxy-D-xylulose 5-phosphate + Iminoglycine + Thiocarboxy-[sulfur-carrier protein] <=> 2-[(2R,5Z)-2-Carboxy-4-methylthiazol-5(2H)-ylidene]ethyl phosphate. 1-Deoxy-D-xylulose 5-phosphate + Iminoglycine + Thiocarboxy-[sulfur-carrier protein] <=> 2-[(2R,5Z)-2-Carboxy-4-methylthiazol-5(2H)-ylidene]ethyl phosphate + Sulfur-carrier protein + 2 H2O (R10247, EC 2.8.1.10). Catalysed by thiazole synthase: thiG (RSPO_c03256).
Step 5: 2-[(2R,5Z)-2-Carboxy-4-methylthiazol-5(2H)-ylidene]ethyl phosphate <=> 2-(2-Carboxy-4-methylthiazol-5-yl)ethyl phosphate. Reaction R09977. No gene is listed for this step.
Step 6: New starting compound: Aminoimidazole ribotide <=> 4-Amino-2-methyl-5-(phosphooxymethyl)pyrimidine. Aminoimidazole ribotide + S-Adenosyl-L-methionine <=> 4-Amino-2-methyl-5-(phosphooxymethyl)pyrimidine + 5'-Deoxyadenosine + L-Methionine + Formate + CO (R03472, EC 4.1.99.17). Catalysed by phosphomethylpyrimidine synthase: thiC (RSPO_c03253).
Step 7: 4-Amino-2-methyl-5-(phosphooxymethyl)pyrimidine <=> 4-Amino-5-hydroxymethyl-2-methylpyrimidine diphosphate. ATP + 4-Amino-2-methyl-5-(phosphooxymethyl)pyrimidine <=> ADP + 4-Amino-5-hydroxymethyl-2-methylpyrimidine diphosphate (R04509, EC 2.7.4.7). Catalysed by hydroxymethylpyrimidine/phosphomethylpyrimidine kinase: thiD (RSPO_c03260).
Step 8: 4-Amino-5-hydroxymethyl-2-methylpyrimidine diphosphate + 2-(2-Carboxy-4-methylthiazol-5-yl)ethyl phosphate <=> Thiamin monophosphate. 4-Amino-5-hydroxymethyl-2-methylpyrimidine diphosphate + 2-(2-Carboxy-4-methylthiazol-5-yl)ethyl phosphate <=> Thiamin monophosphate + Diphosphate + CO2 (R10712, EC 2.5.1.3). Catalysed by thiamine-phosphate pyrophosphorylase: thiE (RSPO_c03257).
Step 9: Thiamin monophosphate <=> Thiamin diphosphate. ATP + Thiamin monophosphate <=> ADP + Thiamin diphosphate (R00617, EC 2.7.4.16). Catalysed by thiamine-monophosphate kinase: thiL (RSPO_c00741).

Reaction sequence 77 (genes listed for only part of it):
Step 1: D-Erythrose 4-phosphate <=> 4-Phospho-D-erythronate. Reaction R01825. No gene is listed for this step.
Step 2: 4-Phospho-D-erythronate <=> 2-Oxo-3-hydroxy-4-phosphobutanoate. Reaction R04210. No gene is listed for this step.
Step 3: 2-Oxo-3-hydroxy-4-phosphobutanoate <=> O-Phospho-4-hydroxy-L-threonine. O-Phospho-4-hydroxy-L-threonine + 2-Oxoglutarate <=> 2-Oxo-3-hydroxy-4-phosphobutanoate + L-Glutamate (R05085, EC 2.6.1.52). Catalysed by phosphoserine aminotransferase: serC.
Step 4: O-Phospho-4-hydroxy-L-threonine <=> 2-Amino-3-oxo-4-phosphonooxybutyrate. O-Phospho-4-hydroxy-L-threonine + NAD+ <=> 2-Amino-3-oxo-4-phosphonooxybutyrate + NADH + H+ (R05681, EC 1.1.1.262). Catalysed by 4-hydroxythreonine-4-phosphate dehydrogenase: pdxA (RSPO_c02873).
Step 5: 2-Amino-3-oxo-4-phosphonooxybutyrate <=> 3-Amino-2-oxopropyl phosphate. 2-Amino-3-oxo-4-phosphonooxybutyrate <=> 3-Amino-2-oxopropyl phosphate + CO2 (R07406, EC 1.1.1.262). Catalysed by 4-hydroxythreonine-4-phosphate dehydrogenase: pdxA.
Step 6: 3-Amino-2-oxopropyl phosphate <=> Pyridoxine phosphate. 3-Amino-2-oxopropyl phosphate + 1-Deoxy-D-xylulose 5-phosphate <=> Pyridoxine phosphate + Orthophosphate + 2 H2O (R05838, EC 2.6.99.2). Catalysed by pyridoxine 5-phosphate synthase: pdxJ (RSPO_c02300).
Step 7: Pyridoxine phosphate <=> Pyridoxal phosphate. Pyridoxine phosphate + Oxygen <=> Hydrogen peroxide + Pyridoxal phosphate (R00278, EC 1.4.3.5). Catalysed by pyridoxamine 5'-phosphate oxidase: pdxH (RSPO_c02598), pdxH2 (RSPO_m01013).

Reaction sequence 78 (genes listed for only part of it):
Step 1: Sedoheptulose 7-phosphate <=> D-glycero-beta-D-manno-Heptose 7-phosphate. Reaction R05645. No gene is listed for this step.
Step 2: D-glycero-beta-D-manno-Heptose 7-phosphate <=> D-glycero-beta-D-manno-Heptose 1,7-bisphosphate. ATP + D-glycero-beta-D-manno-Heptose 7-phosphate <=> ADP + D-glycero-beta-D-manno-Heptose 1,7-bisphosphate (R05646, EC 2.7.1.167). Catalysed by D-glycero-beta-D-manno-heptose-7-phosphate kinase: rfaE (RSPO_c02443).
Step 3: D-glycero-beta-D-manno-Heptose 1,7-bisphosphate <=> D-glycero-beta-D-manno-Heptose 1-phosphate. D-glycero-beta-D-manno-Heptose 1,7-bisphosphate + H2O <=> D-glycero-beta-D-manno-Heptose 1-phosphate + Orthophosphate (R05647, EC 3.1.3.82). Catalysed by D-glycero-D-manno-heptose 1,7-bisphosphate phosphatase: gmhB (RSPO_c02867).
Step 4: D-glycero-beta-D-manno-Heptose 1-phosphate <=> ADP-D-glycero-beta-D-manno-heptose. ATP + D-glycero-beta-D-manno-Heptose 1-phosphate <=> Diphosphate + ADP-D-glycero-beta-D-manno-heptose (R05644, EC 2.7.7.70). Catalysed by D-glycero-beta-D-manno-heptose 1-phosphate adenylyltransferase: aut (RSPO_c03095).
Step 5: ADP-D-glycero-beta-D-manno-heptose <=> ADP-L-glycero-beta-D-manno-heptose (R05176, EC 5.1.3.20). Catalysed by ADP-L-glycero-D-manno-heptose 6-epimerase: hldD (RSPO_c02442).

Reaction sequence 79:
Step 1: Sulfate <=> Adenylyl sulfate. ATP + Sulfate <=> Diphosphate + Adenylyl sulfate (R00529, EC 2.7.7.4). Catalysed by sulfate adenylyltransferase subunit 1: cysN (RSPO_c01030); sulfate adenylyltransferase subunit 2: cysD (RSPO_c01029).
Step 2: Adenylyl sulfate <=> 3'-Phosphoadenylyl sulfate. ATP + Adenylyl sulfate <=> ADP + 3'-Phosphoadenylyl sulfate (R00509, EC 2.7.1.25). Catalysed by adenylylsulfate kinase: cysC (RSPO_c00297), cysC2 (RSPO_m00166).
Step 3: 3'-Phosphoadenylyl sulfate <=> Sulfite. Thioredoxin + 3'-Phosphoadenylyl sulfate <=> Thioredoxin disulfide + Sulfite + Adenosine 3',5'-bisphosphate (R02021, EC 1.8.4.8). Catalysed by phosphoadenosine phosphosulfate reductase: cysH (RSPO_c01028).
Step 4: Sulfite <=> Hydrogen sulfide. Hydrogen sulfide + 3 NADP+ + 3 H2O <=> Sulfite + 3 NADPH + 3 H+ (R00858, EC 1.8.1.2). Catalysed by sulfite reductase (NADPH) hemoprotein beta-component: cysI1 (RSPO_c01025).

Reaction sequence 80 (genes listed for only part of it):
Step 1: Nitrate <=> Nitrite. Reaction R00798 (narG, narH, nasA, narI), as in step 1 of reaction sequence 53.
Step 2: Nitrite <=> Nitric oxide. Nitric oxide + H2O + Ferricytochrome c <=> Nitrite + Ferrocytochrome c + H+ (R00783, EC 1.7.2.1). Catalysed by nitrite reductase (NO-forming): copA (RSPO_m00044). Alternatively: Nitric oxide + H2O + Oxidized azurin <=> Nitrite + Reduced azurin + H+ (R00785, EC 1.7.2.1). Catalysed by nitrite reductase (NO-forming): copA.
Step 3: Nitric oxide <=> Nitrous oxide. 2 Nitric oxide + 2 Ferrocytochrome c + 2 H+ <=> Nitrous oxide + 2 Ferricytochrome c + H2O (R00294, EC 1.7.2.5). Catalysed by nitric oxide reductase subunit B: norB (RSPO_m00042).
Step 4: Nitrous oxide <=> Nitrogen. Reaction R02804. No gene is listed for this step.

Reaction sequence 81 (genes listed for only part of it):
Step 1: D-Glucose 1-phosphate <=> ADP-glucose. Reaction R00948. No gene is listed for this step.
Step 2: ADP-glucose <=> Amylose. ADP-glucose + Amylose <=> ADP + Amylose (R02421, EC 2.4.1.21). Catalysed by starch synthase: glgA (RSPO_m00240).
Step 3: Amylose <=> Starch. Reaction R02110. No gene is listed for this step.
Step 4: Starch <=> Maltodextrin. Starch + n H2O <=> (n+1) Maltodextrin (R11261, EC 3.2.1.68). Catalysed by isoamylase: glgX (RSPO_m00235).
Step 5: Maltodextrin <=> 1-alpha-D-[(1->4)-alpha-D-Glucosyl](n-1)-alpha-D-glucopyranoside (R01824, EC 5.4.99.15). Catalysed by (1->4)-alpha-D-glucan 1-alpha-D-glucosylmutase: treY (RSPO_m00232).
Step 6: 1-alpha-D-[(1->4)-alpha-D-Glucosyl](n-1)-alpha-D-glucopyranoside <=> alpha,alpha-Trehalose. 1-alpha-D-[(1->4)-alpha-D-Glucosyl](n-1)-alpha-D-glucopyranoside + H2O <=> alpha,alpha-Trehalose + Maltodextrin (R11256, EC 3.2.1.141). Catalysed by maltooligosyltrehalose trehalohydrolase: treZ (RSPO_m00234).

Reaction sequence 82 (genes listed for only part of it):
Step 1: Acetyl-CoA <=> Acetoacetyl-CoA. Reaction R00238 (phaA, RSPO_c01719, fadA, atoB, RSPO_c02919), as in step 28 of reaction sequence 2.
Step 2: Acetoacetyl-CoA + Acetyl-CoA <=> (S)-3-Hydroxy-3-methylglutaryl-CoA. Reaction R01978. No gene is listed for this step.
Step 3: (S)-3-Hydroxy-3-methylglutaryl-CoA <=> Acetoacetate + Acetyl-CoA. Reaction R01360 (leuA), as in step 8 of reaction sequence 12.
Step 4: Acetoacetate <=> (R)-3-Hydroxybutanoate. (R)-3-Hydroxybutanoate + NAD+ <=> Acetoacetate + NADH + H+ (R01361, EC 1.1.1.30). Catalysed by 3-hydroxybutyrate dehydrogenase: bdhA (RSPO_c01646), RSPO_m01368.
Step 5: From the product of step 3: Acetoacetate <=> Acetone. Acetoacetate <=> Acetone + CO2 (R01366, EC 4.1.1.4). Catalysed by acetoacetate decarboxylase: adc (RSPO_m01367).

Reaction sequence 83:
Step 1: L-Ornithine <=> L-Glutamate 5-semialdehyde. L-Ornithine + 2-Oxoglutarate <=> L-Glutamate 5-semialdehyde + L-Glutamate (R00667, EC 2.6.1.13). Catalysed by ornithine--oxo-acid transaminase: rocD (RSPO_c03206).
Step 2: L-Glutamate 5-semialdehyde <=> (S)-1-Pyrroline-5-carboxylate. L-Glutamate 5-semialdehyde <=> (S)-1-Pyrroline-5-carboxylate + H2O (R03314). Non-enzymatic.
Step 3: (S)-1-Pyrroline-5-carboxylate <=> L-Proline. L-Proline + NAD+ <=> (S)-1-Pyrroline-5-carboxylate + NADH + H+ (R01248, EC 1.5.1.2). Catalysed by pyrroline-5-carboxylate reductase: proC. Alternatively: Reaction R01251 (proC), as in step 4 of reaction sequence 51.
Step 4: L-Proline <=> (S)-1-Pyrroline-5-carboxylate. Reaction R01253 (putA), as in step 1 of reaction sequence 60.

Reaction sequence 84 (genes listed for only part of it):
Step 1: L-Glutamate <=> 4-Aminobutanoate. Reaction R00261. No gene is listed for this step.
Step 2: 4-Aminobutanoate <=> Succinate semialdehyde. 4-Aminobutanoate + 2-Oxoglutarate <=> Succinate semialdehyde + L-Glutamate (R01648, EC 2.6.1.19). Catalysed by 4-aminobutyrate aminotransferase: goaG (RSPO_c03334).
Step 3: Succinate semialdehyde <=> Succinate. Succinate semialdehyde + NAD+ + H2O <=> Succinate + NADH + H+ (R00713, EC 1.2.1.16). Catalysed by succinate-semialdehyde dehydrogenase / glutarate-semialdehyde dehydrogenase: gabD1 (RSPO_c02659), RSPO_c03335, gabD2 (RSPO_m01313), RSPO_m01601. Alternatively: Succinate semialdehyde + NADP+ + H2O <=> Succinate + NADPH + H+ (R00714, EC 1.2.1.16, 1.2.1.79). Catalysed by succinate-semialdehyde dehydrogenase / glutarate-semialdehyde dehydrogenase: gabD1, RSPO_c03335, gabD2, RSPO_m01601.

Reaction sequence 85 (genes listed for only part of it):
Step 1: Tetrahydrofolate <=> 5,10-Methylenetetrahydrofolate. Reaction R00945 (glyA1), as in step 1 of reaction sequence 72.
Step 2: 5,10-Methylenetetrahydrofolate <=> 5,10-Methenyltetrahydrofolate. 5,10-Methylenetetrahydrofolate + NADP+ <=> 5,10-Methenyltetrahydrofolate + NADPH (R01220, EC 1.5.1.5). Catalysed by methylenetetrahydrofolate dehydrogenase (NADP+) / methenyltetrahydrofolate cyclohydrolase: folD (RSPO_c01673).
Step 3: 5,10-Methenyltetrahydrofolate <=> 10-Formyltetrahydrofolate. 5,10-Methenyltetrahydrofolate + H2O <=> 10-Formyltetrahydrofolate + H+ (R01655, EC 3.5.4.9). Catalysed by methylenetetrahydrofolate dehydrogenase (NADP+) / methenyltetrahydrofolate cyclohydrolase: folD.
Step 4: 10-Formyltetrahydrofolate <=> Tetrahydrofolate. Reaction R00943. No gene is listed for this step.

Reaction sequence 86 (genes listed for only part of it):
Step 1: Pyruvate <=> (R)-2-Methylmalate. Reaction R07399. No gene is listed for this step.
Step 2: (R)-2-Methylmalate <=> 2-Methylmaleate. (R)-2-Methylmalate <=> 2-Methylmaleate + H2O (R03896, EC 4.2.1.35). Catalysed by 3-isopropylmalate/(R)-2-methylmalate dehydratase large subunit: leuC; 3-isopropylmalate/(R)-2-methylmalate dehydratase small subunit: leuD.
Step 3: 2-Methylmaleate <=> D-erythro-3-Methylmalate. 2-Methylmaleate + H2O <=> D-erythro-3-Methylmalate (R03898, EC 4.2.1.35). Catalysed by 3-isopropylmalate/(R)-2-methylmalate dehydratase large subunit: leuC; 3-isopropylmalate/(R)-2-methylmalate dehydratase small subunit: leuD.
Step 4: D-erythro-3-Methylmalate <=> 2-Oxobutanoate. 2-Oxobutanoate + CO2 + NADH + H+ <=> D-erythro-3-Methylmalate + NAD+ (R00994, EC 1.1.1.85). Catalysed by 3-isopropylmalate dehydrogenase: leuB1.

Reaction sequence 87 (genes listed for only part of it):
Step 1: UDP-glucose <=> UDP-glucuronate. UDP-glucose + H2O + 2 NAD+ <=> UDP-glucuronate + 2 NADH + 2 H+ (R00286, EC 1.1.1.22). Catalysed by UDPglucose 6-dehydrogenase: ugd (RSPO_c02444).
Step 2: UDP-glucuronate <=> UDP-L-Ara4O. Reaction R07658. No gene is listed for this step.
Step 3: UDP-L-Ara4O <=> UDP-L-Ara4N. Reaction R07659. No gene is listed for this step.
Step 4: UDP-L-Ara4N <=> UDP-L-Ara4FN. Reaction R07660. No gene is listed for this step.
Step 5: UDP-L-Ara4FN <=> Undecaprenyl phosphate alpha-L-Ara4FN. UDP-L-Ara4FN + di-trans,poly-cis-Undecaprenyl phosphate <=> Undecaprenyl phosphate alpha-L-Ara4FN + UDP (R07661, EC 2.4.2.53). Catalysed by undecaprenyl-phosphate 4-deoxy-4-formamido-L-arabinose transferase: pmrF (RSPO_c02035).
Step 6: Undecaprenyl phosphate alpha-L-Ara4FN <=> Undecaprenyl phosphate alpha-L-Ara4N. Undecaprenyl phosphate alpha-L-Ara4FN + H2O <=> Undecaprenyl phosphate alpha-L-Ara4N + Formate (R07662, EC 3.5.1.-). Catalysed by undecaprenyl phosphate-alpha-L-ara4FN deformylase: polysaccharide deacetylase (RSPO_c02038).

Reaction sequence 88 (genes listed for only part of it):
Step 1: 5-(2-Hydroxyethyl)-4-methylthiazole <=> 4-Methyl-5-(2-phosphooxyethyl)thiazole. Reaction R04448. No gene is listed for this step.
Step 2: New starting compound: 4-Amino-5-hydroxymethyl-2-methylpyrimidine <=> 4-Amino-2-methyl-5-(phosphooxymethyl)pyrimidine. ATP + 4-Amino-5-hydroxymethyl-2-methylpyrimidine <=> ADP + 4-Amino-2-methyl-5-(phosphooxymethyl)pyrimidine (R03471, EC 2.7.1.49). Catalysed by hydroxymethylpyrimidine/phosphomethylpyrimidine kinase: thiD.
Step 3: 4-Amino-2-methyl-5-(phosphooxymethyl)pyrimidine <=> 4-Amino-5-hydroxymethyl-2-methylpyrimidine diphosphate. Reaction R04509 (thiD), as in step 7 of reaction sequence 76.
Step 4: 4-Amino-5-hydroxymethyl-2-methylpyrimidine diphosphate + 4-Methyl-5-(2-phosphooxyethyl)thiazole <=> Thiamin monophosphate. 4-Amino-5-hydroxymethyl-2-methylpyrimidine diphosphate + 4-Methyl-5-(2-phosphooxyethyl)thiazole <=> Diphosphate + Thiamin monophosphate (R03223, EC 2.5.1.3). Catalysed by thiamine-phosphate pyrophosphorylase: thiE.

Reaction sequence 89 (genes listed for only part of it):
Step 1: Dimethylallyl diphosphate + Isopentenyl diphosphate <=> Geranyl diphosphate. Dimethylallyl diphosphate + Isopentenyl diphosphate <=> Diphosphate + Geranyl diphosphate (R01658, EC 2.5.1.1). Catalysed by farnesyl diphosphate synthase: ispA (RSPO_c01208).
Step 2: Geranyl diphosphate + Isopentenyl diphosphate <=> trans,trans-Farnesyl diphosphate. Geranyl diphosphate + Isopentenyl diphosphate <=> Diphosphate + trans,trans-Farnesyl diphosphate (R02003, EC 2.5.1.10). Catalysed by farnesyl diphosphate synthase: ispA.
Step 3: trans,trans-Farnesyl diphosphate + Isopentenyl diphosphate <=> Geranylgeranyl diphosphate. Reaction R02061. No gene is listed for this step.

Reaction sequence 90 (genes listed for only part of it):
Step 1: L-Methionine <=> S-Adenosyl-L-methionine. Orthophosphate + Diphosphate + S-Adenosyl-L-methionine <=> ATP + L-Methionine + H2O (R00177, EC 2.5.1.6). Catalysed by S-adenosylmethionine synthetase: metK (RSPO_c03230).
Step 2: S-Adenosyl-L-methionine <=> S-Adenosyl-L-homocysteine. Reaction R04858. No gene is listed for this step.
Step 3: S-Adenosyl-L-homocysteine <=> L-Homocysteine. S-Adenosyl-L-homocysteine + H2O <=> Adenosine + L-Homocysteine (R00192, EC 3.13.2.1). Catalysed by adenosylhomocysteinase: ahcY (RSPO_c03264).
Step 4: L-Serine + L-Homocysteine <=> L-Cystathionine. Reaction R01290. No gene is listed for this step.

Reaction sequence 91 (genes listed for only part of it):
Step 1: D-Galactose <=> alpha-D-Galactose (R10619, EC 5.1.3.3). Catalysed by aldose 1-epimerase: RSPO_c02281.
Step 2: alpha-D-Galactose <=> alpha-D-Galactose 1-phosphate. Reaction R01092. No gene is listed for this step.
Step 3: alpha-D-Galactose 1-phosphate + UDP-glucose <=> UDP-alpha-D-galactose + D-Glucose 1-phosphate. Reaction R00955. No gene is listed for this step.
Step 4: UDP-alpha-D-galactose <=> UDP-glucose. UDP-glucose <=> UDP-alpha-D-galactose (R00291, EC 5.1.3.2). Catalysed by UDP-glucose 4-epimerase: galE (RSPO_m00891).

Reaction sequence 92 (genes listed for only part of it):
Step 1: Pectin <=> Pectate. Pectin + n H2O <=> n Methanol + Pectate (R02362, EC 3.1.1.11). Catalysed by pectinesterase: pme (RSPO_m00129).
Step 2: Pectate <=> Digalacturonate. Pectate + H2O <=> Digalacturonate + Pectate (R02360, EC 3.2.1.15). Catalysed by polygalacturonase: pglA (RSPO_m01207).
Step 3: Digalacturonate <=> D-Galacturonate. Reaction R07413. No gene is listed for this step.

Reaction sequence 93 (genes listed for only part of it):
Step 1: S,S-Dimethyl-beta-propiothetin <=> 3-(Methylthio)propanoate. Reaction R10333. No gene is listed for this step.
Step 2: 3-(Methylthio)propanoate <=> 3-(Methylthio)propanoyl-CoA. ATP + 3-(Methylthio)propanoate + CoA <=> AMP + Diphosphate + 3-(Methylthio)propanoyl-CoA (R10820, EC 6.2.1.44). Catalysed by 3-(methylthio)propionyl---CoA ligase: alkK (RSPO_c01785).
Step 3: 3-(Methylthio)propanoyl-CoA <=> 3-(Methylthio)acryloyl-CoA. 3-(Methylthio)propanoyl-CoA + Acceptor <=> 3-(Methylthio)acryloyl-CoA + Reduced acceptor (R11130, EC 1.3.99.41). Catalysed by 3-(methylsulfanyl)propanoyl-CoA dehydrogenase: RSPO_c02432, RSPO_c02921.
Step 4: 3-(Methylthio)acryloyl-CoA <=> Methanethiol + Acetaldehyde. Reaction R10936. No gene is listed for this step.

Further reactions:
  3-Oxopropanoate <=> 3-Hydroxypropanoate. 3-Hydroxypropanoate + NADP+ <=> 3-Oxopropanoate + NADPH + H+ (R09289, EC 1.1.1.-). Catalysed by 3-hydroxypropanoate dehydrogenase: rutE (RSPO_c02366); 3-hydroxy acid dehydrogenase / malonic semialdehyde reductase: RSPO_c02634.
  3-Hydroxypropionyl-CoA <=> Propenoyl-CoA. 3-Hydroxypropionyl-CoA <=> Propenoyl-CoA + H2O (R03045, EC 4.2.1.17). Catalysed by enoyl-CoA hydratase: paaF.
  Propenoyl-CoA <=> Propanoyl-CoA. Propanoyl-CoA + NADP+ <=> Propenoyl-CoA + NADPH + H+ (R00919, EC 1.3.1.-). Catalysed by acrylyl-CoA reductase (NADPH): adhA (RSPO_c00617).
  2-Hydroxymuconate <=> gamma-Oxalocrotonate (R03966, EC 5.3.2.6). Catalysed by 4-oxalocrotonate tautomerase: RSPO_c02558, RSPO_m01655.
  2-Hydroxy-5-methyl-cis,cis-muconate <=> 2-Oxo-5-methyl-cis-muconate (R05389, EC 5.3.2.6). Catalysed by 4-oxalocrotonate tautomerase: RSPO_c02558, RSPO_m01655.
  3-Oxo-OPC8-CoA <=> OPC6-CoA. OPC6-CoA + Acetyl-CoA <=> CoA + 3-Oxo-OPC8-CoA (R07891, EC 2.3.1.16). Catalysed by acetyl-CoA acyltransferase: RSPO_c02919.
  3-Oxo-OPC6-CoA <=> OPC4-CoA. OPC4-CoA + Acetyl-CoA <=> CoA + 3-Oxo-OPC6-CoA (R07895, EC 2.3.1.16). Catalysed by acetyl-CoA acyltransferase: RSPO_c02919.
  3-Oxo-OPC4-CoA <=> (+)-7-Isojasmonic acid CoA. (+)-7-Isojasmonic acid CoA + Acetyl-CoA <=> CoA + 3-Oxo-OPC4-CoA (R07899, EC 2.3.1.16). Catalysed by acetyl-CoA acyltransferase: RSPO_c02919.
  Acetoacetyl-CoA <=> (R)-3-Hydroxybutanoyl-CoA. (R)-3-Hydroxybutanoyl-CoA + NADP+ <=> Acetoacetyl-CoA + NADPH + H+ (R01977, EC 1.1.1.36). Catalysed by acetoacetyl-CoA reductase: phaB (RSPO_c00926), phbB (RSPO_c01714).
  2-Oxoglutarate <=> L-Glutamate. L-Glutamate + NADP+ + H2O <=> 2-Oxoglutarate + Ammonia + NADPH + H+ (R00248, EC 1.4.1.13, 1.4.1.3). Catalysed by glutamate dehydrogenase (NAD(P)+): gdhA (RSPO_c02914); glutamate synthase (NADPH) large chain: gltB (RSPO_c00535); glutamate synthase (NADPH) small chain: gltD (RSPO_c00536).
  D-Erythrose 4-phosphate + Glycerone phosphate <=> Sedoheptulose 1,7-bisphosphate. Sedoheptulose 1,7-bisphosphate <=> Glycerone phosphate + D-Erythrose 4-phosphate (R01829, EC 4.1.2.13). Catalysed by fructose-bisphosphate aldolase, class II: fbaA.
  5'-Methylthioadenosine <=> 5-Methylthio-D-ribose. 5'-Methylthioadenosine + H2O <=> Adenine + 5-Methylthio-D-ribose (R01401, EC 3.2.2.9). Catalysed by adenosylhomocysteine nucleosidase: pfs (RSPO_c00063).
  5'-Methylthioadenosine <=> S-Methyl-5-thio-D-ribose 1-phosphate. 5'-Methylthioadenosine + Orthophosphate <=> Adenine + S-Methyl-5-thio-D-ribose 1-phosphate (R01402, EC 2.4.2.28). Catalysed by purine-nucleoside/S-methyl-5'-thioadenosine phosphorylase / adenosine deaminase: RSPO_c01709.
  4-Methylthio-2-oxobutanoic acid <=> L-Methionine. 4-Methylthio-2-oxobutanoic acid + L-Glutamate <=> L-Methionine + 2-Oxoglutarate (R07396, EC 2.6.1.57). Catalysed by aromatic-amino-acid transaminase: tyrB.
  Geranylgeranyl diphosphate <=> Prephytoene diphosphate. 2 Geranylgeranyl diphosphate <=> Diphosphate + Prephytoene diphosphate (R02065, EC 2.5.1.32). Catalysed by 15-cis-phytoene synthase: crtB (RSPO_c01736).
  Prephytoene diphosphate <=> 15-cis-Phytoene. Prephytoene diphosphate <=> Diphosphate + 15-cis-Phytoene (R04218, EC 2.5.1.32). Catalysed by 15-cis-phytoene synthase: crtB.

Name of this pathway: Metabolic pathways - Ralstonia solanacearum Po82
KEGG pathway rsn01100
